One subsystem of 211880.31 (emmamglass/PATHGENN), a genome-scale metabolic model of Leptospira interrogans serovar Canicola: 8 reactions and 14 genes.
The model file names no subsystems; reactions are grouped by the subsystem or pathway that their identifiers have in BiGG, VMH, KEGG or MetaCyc, so a group may be only a fragment of its pathway.
The model names genes by KEGG entries, such as efal:FH779_04580. These are probably homologs, not this organism's own genes.

1. Glyoxalase Ii, EC 3.1.2.6
   (R)-S-Lactoylglutathione + H2O <=> GSH + D-Lactate + H+  (cytosol)
   Genes: efal:FH779_04580 or ccl:Clocl_1669 or lil:LA_2116 or barb:AOA66_0944 or tni:TVNIR_1685 or mew:MSWAN_2205

2. (R)-S-Lactoylglutathione methylglyoxal-lyase (isomerizing), EC 4.4.1.5
   (R)-S-Lactoylglutathione <=> 2-Oxopropanal + GSH  (cytosol)
   Genes: lic:LIC_12328 or bjs:MY9_2859

3. (R)-Lactate:ferricytochrome-c 2-oxidoreductase, EC 1.1.2.4
   2 Cytochrome c3+ + D-Lactate <=> Pyruvate + 2 H+ + 2 Cytochrome c2+  (cytosol)
   Genes: rle:RL0959

4. NTP:pyruvate O2-phosphotransferase, EC 2.7.1.40
   NTP + Pyruvate <=> NDP + Phosphoenolpyruvate + H+  (cytosol)
   Genes: lil:LA_2924 or lil:LB_353

5. Malate Dehydrogenase (Oxaloacetate Decarboxylating) (Nadp+), EC 1.1.1.40
   L-Malate + NADP <=> NADPH + CO2 + Pyruvate  (cytosol)
   Genes: lic:LIC_10160

6. Acylphosphatase, EC 3.6.1.7
   H2O + Acetylphosphate => Phosphate + Acetate + H+  (cytosol)
   Genes: lil:LA_3975

7. ATP:acetate adenylyltransferase, EC 6.2.1.1
   ATP + Acetate => Acetyl adenylate + PPi  (cytosol)
   Genes: lis:LIL_13507

8. Acetyl Adenylate:Coa Acetyltransferase, EC 6.2.1.1
   CoA + Acetyl adenylate <=> AMP + Acetyl-CoA + H+  (cytosol)
   Genes: lis:LIL_13507

Subsystem: Pyruvate metabolism